Reactions with no subsystem in Johnsonella ignava (part 2 of 2)
Subsystem of 43995.0 (lanl/friendlyNets), a genome-scale metabolic model of Johnsonella ignava. It holds 212 reactions and 161 genes.

101. 1-tetradecanoyl-sn-glycerol 3-phosphate O-acyltransferase (n-C14:0) (rxn08084_c0), EC 2.3.1.51
   Myristoyl-ACP + 1-tetradecanoyl-sn-glycerol 3-phosphate + H+ → ACP + 1,2-ditetradecanoyl-sn-glycerol 3-phosphate  (cytosol)
   Genes: EHI55649.1 or EHI55788.1

102. CDP-diacylglycerol synthetase (n-C14:0) (rxn08307_c0), EC 2.7.7.41
   CTP + 1,2-ditetradecanoyl-sn-glycerol 3-phosphate → PPi + H+ + CDP-1,2-ditetradecanoylglycerol  (cytosol)
   Genes: EHI56439.1

103. 12-methyl-3-hydroxy-tetra-decanoyl-ACP hydro-lyase (rxn05377_c0), EC 4.2.1.0
   12-methyl-3-hydroxy-tetra-decanoyl-ACP ⇌ 12-methyl-trans-tetra-dec-2-enoyl-ACP + H2O  (cytosol)
   Genes: EHI54589.1

104. Lactose galactohydrolase (rxn00816_c0), EC 3.2.1.108, 3.2.1.23
   LACT + H2O ⇌ D-Glucose + Galactose  (cytosol)
   Genes: EHI56135.1

105. Amylomaltase (maltohexaose) (rxn08129_c0), EC 2.4.1.25
   Maltose + Maltohexaose ⇌ Maltoheptaose + D-Glucose  (cytosol)
   Genes: EHI56387.1 or EHI55501.1

106. Methyltransferase (rxn11944_c0), EC 2.1.1.-
   Tetrahydropteroyltri-L-glutamate + S-Adenosyl-L-methionine → 5-Methyltetrahydropteroyltri-L-glutamate + S-Adenosyl-homocysteine + H+  (cytosol)
   Genes: EHI55996.1 or EHI55997.1

107. Cobalt-precorrin-2 C(20)-methyltransferase (rxn04046_c0), EC 2.1.1.151
   S-Adenosyl-L-methionine + 2 H+ + Cobalt-precorrin 2 ⇌ S-Adenosyl-homocysteine + Cobalt-precorrin 3  (cytosol)
   Genes: EHI56250.1

108. 7-methyl-3-hydroxy-octanoyl-ACP hydro-lyase (rxn05390_c0), EC 4.2.1.0
   7-methyl-3-hydroxy-octanoyl-ACP ⇌ 7-methyl-trans-oct-2-enoyl-ACP + H2O  (cytosol)
   Genes: EHI54589.1

109. NAD kinase (dTTP) (rxn10060_c0), EC 2.7.1.23
   TTP + NAD → dTDP + NADP + H+  (cytosol)
   Genes: EHI56522.1

110. methionyl aminopeptidase (rxn12638_c0)
   gly-pro-L + H2O → L-Proline + Glycine  (cytosol)
   Genes: EHI56577.1 or EHI56066.1

111. proline oxidase (rxn13741_c0), EC 1.5.1.2
   L-Proline + Ubiquinone-8 → H+ + 1-Pyrroline-5-carboxylate + Ubiquinol-8  (cytosol)

112. FACOAL150(anteiso) (rxn05248_c0), EC 6.2.1.3
   fa4 + ATP + CoA → fa4coa + PPi + AMP  (cytosol)
   Genes: EHI56750.1

113. anteisopentadecanoyl-1-acylglycerol-3-phosphate O-acyltransferase (rxn10218_c0), EC 2.3.1.51
   1-anteisopentadecanoyl-sn-glycerol 3-phosphate + fa4coa → CoA + H+ + 1,2-dianteisopentadecanoyl-sn-glycerol 3-phosphate  (cytosol)
   Genes: EHI55649.1

114. anteisopentadecanoyl-phosphatidate cytidylyltransferase (rxn10224_c0), EC 2.7.7.41
   1,2-dianteisopentadecanoyl-sn-glycerol 3-phosphate + CTP → PPi + H+ + CDP-1,2-dianteisopentadecanoylglycerol  (cytosol)
   Genes: EHI56439.1

115. pyruvate ferredoxin oxidoreductase (rxn05938_c0), EC 1.2.7.1
   Reducedferredoxin + CO2 + Acetyl-CoA + H+ ⇌ Oxidizedferredoxin + CoA + Pyruvate  (cytosol)
   Genes: EHI54960.1 or EHI55729.1

116. UTP:pyruvate 2-O-phosphotransferase (rxn00460_c0), EC 2.7.1.40
   UTP + Pyruvate → UDP + Phosphoenolpyruvate + H+  (cytosol)
   Genes: EHI56464.1

117. CTP:pyruvate 2-O-phosphotransferase (rxn00411_c0), EC 2.7.1.40
   Pyruvate + CTP → Phosphoenolpyruvate + H+ + CDP  (cytosol)
   Genes: EHI56464.1

118. pyruvate carboxylase (rxn11274_c0)
   H2O + ATP + CO2 + Pyruvate → ADP + Phosphate + Oxaloacetate + 2 H+  (cytosol)

119. stearoyl-1-acylglycerol-3-phosphate O-acyltransferase (rxn10213_c0), EC 2.3.1.51
   strcoa + 1-octadecanoyl-sn-glycerol 3-phosphate + H+ → 1,2-dioctadecanoyl-sn-glycerol 3-phosphate + CoA  (cytosol)
   Genes: EHI55649.1

120. CDP-diacylglycerol synthetase (n-C18:0) (rxn08311_c0), EC 2.7.7.41
   CTP + 1,2-dioctadecanoyl-sn-glycerol 3-phosphate → CDP-1,2-dioctadecanoylglycerol + PPi + H+  (cytosol)
   Genes: EHI56439.1

121. guanylate kinase (GMP:dATP) (rxn09562_c0)
   H+ + dATP + GMP ⇌ GDP + dADP  (cytosol)
   Genes: EHI56062.1

122. 6-methyl-3-hydroxy-octanoyl-ACP hydro-lyase (rxn05365_c0), EC 4.2.1.0
   6-methyl-3-hydroxy-octanoyl-ACP ⇌ 6-methyl-trans-oct-2-enoyl-ACP + H2O  (cytosol)
   Genes: EHI54589.1

123. RNA transcription (rxn13784_c0)
   → RNA transcription  (cytosol)
   Genes: (EHI55762.1 or EHI55761.1) and EHI54821.1 and EHI56234.1 and (EHI55032.1 or EHI55024.1) and EHI56571.1 and (EHI55762.1 or EHI55761.1) and EHI55809.1

124. murein D,D-carboxypeptidase (murein5p4p) (periplasm) (rxn08893_c0), EC 3.4.16.4
   two linked disacharide pentapeptide and tetrapeptide murein units (uncrosslinked, middle of chain) + H2O ⇌ D-Alanine + two linked disacharide tetrapeptide murein units (uncrosslinked, middle of chain)  (cytosol)
   Genes: EHI55232.1 or EHI56039.1 or EHI56267.1 or EHI55155.1

125. UDP-N-acetylmuramoyl-L-alanyl-D-gamma-glutamyl-meso-2,6-diaminopimelate-D-alanine L,D-carboxypeptidase (rxn09359_c0)
   UDP-N-acetylmuramoyl-L-alanyl-D-gamma-glutamyl-meso-2,6-diaminopimelate-D-alanine + H2O ⇌ UDP-N-acetylmuramoyl-L-alanyl-D-gamma-glutamyl-meso-2-6-diaminopimelate + D-Alanine  (cytosol)
   Genes: EHI55771.1

126. murein D,D-carboxypeptidase (murein5px4p) (periplasm) (rxn08890_c0), EC 3.4.16.4
   two disacharide linked murein units, pentapeptide crosslinked tetrapeptide (A2pm->D-ala) (middle of chain) + H2O ⇌ D-Alanine + two disacharide linked murein units, tetrapeptide corsslinked tetrapeptide (A2pm->D-ala) (middle of chain)  (cytosol)
   Genes: EHI55232.1 or EHI56039.1 or EHI56267.1 or EHI55155.1

127. D-alanine-poly(phosphoribitol) ligase (rxn10191_c0), EC 6.1.1.13
   45 ATP + 45 D-Alanine + Prenol-45n teichoic acid → 45 PPi + 45 AMP + 90 H+ + Prenol-45n teichoic acid-alanine substituted  (cytosol)

128. stearoyl-lipoteichoic acid synthesis (n=24), unlinked, D-alanine substituted (rxn10318_c0)
   24 ATP + 24 D-Alanine + Stearoyllipoteichoic acid (n=24), linked, unsubstituted → 24 PPi + 24 AMP + 48 H+ + Stearoyllipoteichoic acid (n=24), linked, D-alanine substituted  (cytosol)

129. murein D,D-endopeptidase (murein4px4p) (periplasm) (rxn08895_c0)
   two disacharide linked murein units, tetrapeptide corsslinked tetrapeptide (A2pm->D-ala) (middle of chain) + H2O ⇌ two linked disacharide tetrapeptide murein units (uncrosslinked, middle of chain)  (cytosol)
   Genes: EHI55232.1 or EHI56039.1 or EHI56267.1 or EHI55155.1

130. 3-hydroxyacyl-[acyl-carrier-protein] dehydratase (n-C18:1) (rxn07980_c0), EC 4.2.1.61
   (R)-3-hydroxy-cis-vacc-11-enoyl-[acyl-carrier protein] ⇌ trans-3-cis-11-vacceoyl-[acyl-carrier protein] + H2O  (cytosol)
   Genes: EHI54589.1

131. aminopeptidase (rxn12643_c0), EC 3.4.13.18
   Ala-Leu + H2O → L-Alanine + L-Leucine  (cytosol)
   Genes: EHI56577.1 or EHI56066.1

132. FACOAL170(anteiso) (rxn05251_c0), EC 6.2.1.3
   fa12 + ATP + CoA → fa12coa + PPi + AMP  (cytosol)
   Genes: EHI56750.1

133. anteisoheptadecanoyl-1-acylglycerol-3-phosphate O-acyltransferase (rxn10215_c0), EC 2.3.1.51
   1-anteisoheptadecanoyl-sn-glycerol 3-phosphate + fa12coa → 1,2-dianteisoheptadecanoyl-sn-glycerol 3-phosphate + CoA + H+  (cytosol)
   Genes: EHI55649.1

134. anteisoheptadecanoyl-phosphatidate cytidylyltransferase (rxn10221_c0), EC 2.7.7.41
   CTP + 1,2-dianteisoheptadecanoyl-sn-glycerol 3-phosphate → CDP-1,2-dianteisoheptadecanoylglycerol + PPi + H+  (cytosol)
   Genes: EHI56439.1

135. Protein biosynthesis (rxn13782_c0)
   → Protein biosynthesis  (cytosol)
   Genes: (EHI55267.1 and EHI56116.1 and EHI55241.1 and EHI56415.1 and EHI56660.1 and EHI55434.1 and EHI56596.1 and EHI56740.1 and EHI56581.1 and EHI56583.1 and EHI56077.1 and EHI56228.1 and EHI56586.1 and EHI56337.1 and EHI55027.1 and EHI56574.1 and EHI56639.1 and EHI55266.1 and EHI56592.1 and EHI55953.1 and EHI56336.1 and EHI56595.1 and EHI56600.1 and EHI56640.1 and EHI56599.1 and EHI56187.1 and EHI56274.1 and EHI55754.1 and EHI56589.1 and EHI54822.1 and EHI55670.1 and EHI56394.1 and EHI56597.1 and EHI56587.1 and EHI56263.1 and EHI56580.1 and EHI56225.1 and EHI56598.1 and EHI55732.1 and EHI55439.1 and EHI55798.1 and EHI56593.1 and EHI55859.1 and EHI55907.1 and EHI56590.1 and EHI56200.1 and EHI55435.1 and EHI56584.1 and EHI55234.1 and EHI56585.1 and EHI56417.1 and EHI55758.1 and EHI56531.1 and EHI56134.1 and EHI56582.1 and EHI56570.1 and EHI56572.1 and EHI55831.1 and EHI55639.1 and EHI55967.1 and EHI55759.1 and EHI56532.1 and EHI56573.1 and EHI56594.1 and EHI55836.1 and EHI56591.1 and EHI56742.1 and EHI56588.1) or EHI55433.1 or EHI56404.1 or EHI55436.1

136. fumarate reductase (rxn08527_c0), EC 1.3.99.1
   Menaquinol 8 + Fumarate ⇌ Menaquinone 8 + Succinate  (cytosol)
   Genes: EHI55019.1

137. fumarate reductase (rxn08528_c0), EC 1.3.99.1
   2-Demethylmenaquinol 8 + Fumarate ⇌ 2-Demethylmenaquinone 8 + Succinate  (cytosol)
   Genes: EHI55019.1

138. S-adenosylmethione:2-demethylmenaquinone methyltransferase (rxn10094_c0)
   S-Adenosyl-L-methionine + 2-Demethylmenaquinone 8 → S-Adenosyl-homocysteine + H+ + Menaquinone 8  (cytosol)

139. polyphosphate kinase (rxn09176_c0), EC 2.7.4.1
   ATP + Phosphate ⇌ ADP + PPi  (cytosol)
   Genes: EHI55785.1 or EHI55784.1

140. dTDP-6-deoxy-L-mannose:NADP+ 4-oxidoreductase (rxn03269_c0), EC 1.1.1.133
   GDP-L-rhamnose + NADP ⇌ GDP-4-oxo-L-rhamnose + NADPH + H+  (cytosol)
   Genes: EHI55468.1

141. N-Acetyl-D-glucosamine(anhydrous)N-Acetylmuramyl-tripeptide amidase (rxn08073_c0)
   N-Acetyl-D-glucosamine(anhydrous)N-Acetylmuramyl-tripeptide + H2O ⇌ L-alanine-D-glutamate-meso-2,6-diaminoheptanedioate + N-Acetyl-D-glucosamine(anhydrous)N-Acetylmuramic acid  (cytosol)
   Genes: EHI55935.1 or EHI55237.1

142. anhydrous-N-Acetylmuramyl-tripeptide amidase (rxn08123_c0)
   1,6-anhydrous-N-Acetylmuramyl-tripeptide + H2O ⇌ 1,6-anhydrous-N-Acetylmuramate + L-alanine-D-glutamate-meso-2,6-diaminoheptanedioate  (cytosol)
   Genes: EHI55935.1 or EHI55237.1

143. anhydrous-N-Acetylmuramyl-tetrapeptide amidase (rxn08124_c0)
   1,6-anhydrous-N-Acetylmuramyl-tetrapeptide + H2O ⇌ L-alanine-D-glutamate-meso-2,6-diaminoheptanedioate-D-alanine + 1,6-anhydrous-N-Acetylmuramate  (cytosol)
   Genes: EHI55935.1 or EHI55237.1

144. N-Acetyl-D-glucosamine(anhydrous)N-Acetylmuramyl-tetrapeptide amidase (rxn08076_c0)
   N-Acetyl-D-glucosamine(anhydrous)N-Acetylmuramyl-tetrapeptide + H2O ⇌ L-alanine-D-glutamate-meso-2,6-diaminoheptanedioate-D-alanine + N-Acetyl-D-glucosamine(anhydrous)N-Acetylmuramic acid  (cytosol)
   Genes: EHI55935.1 or EHI55237.1

145. Lysophospholipase L2 (2-acylglycerophosphoglycerol, n-C14:1) (rxn08847_c0), EC 3.1.1.5
   2-Acyl-sn-glycero-3-phosphoglycerol tetradec-7-enoyl + H2O → H+ + Glycerophosphoglycerol + tetradecenoate  (cytosol)
   Genes: EHI56338.1

146. iron (III) dicitrate transport via ABC system (rxn05557_c0)
   2 Citrate [extracellular space] + fe3 [extracellular space] + H2O [cytosol] + ATP [cytosol] → 2 Citrate [cytosol] + fe3 [cytosol] + ADP [cytosol] + Phosphate [cytosol] + H+ [cytosol]
   Genes: EHI54781.1 or EHI55311.1

147. NADH:hydrogen-peroxide oxidoreductase (rxn00066_c0), EC 1.11.1.1
   NADH + H2O2 + H+ → 2 H2O + NAD  (cytosol)
   Genes: EHI54704.1 or EHI54703.1

148. 1-Deoxy-D-xylulose kinase (rxn08380_c0), EC 2.7.1.-
   1-Deoxy-D-xylulose + ATP → ADP + H+ + 1-deoxy-D-xylulose5-phosphate  (cytosol)
   Genes: EHI56122.1

149. ATP:D-fructose 6-phosphotransferase (rxn00547_c0), EC 2.7.1.1, 2.7.1.4
   D-Fructose + ATP → ADP + H+ + D-fructose-6-phosphate  (cytosol)
   Genes: EHI55476.1

150. D-mannose-6-phosphate aldose-ketose-isomerase (rxn00559_c0), EC 5.3.1.8
   D-mannose-6-phosphate ⇌ D-fructose-6-phosphate  (cytosol)
   Genes: EHI56481.1

151. D-glucose-6-phosphate aldose-ketose-isomerase (rxn00558_c0), EC 5.3.1.9
   D-glucose-6-phosphate ⇌ D-fructose-6-phosphate  (cytosol)
   Genes: EHI55644.1

152. 1-octadec-7-enoyl-sn-glycerol 3-phosphate O-acyltransferase (n-C18:1) (rxn08089_c0), EC 2.3.1.51
   Octadecenoyl-ACP + H+ + 1-octadec-11-enoyl-sn-glycerol 3-phosphate → 1,2-dioctadec-11-enoyl-sn-glycerol 3-phosphate + ACP  (cytosol)
   Genes: EHI55649.1 or EHI55788.1

153. CDP-diacylglycerol synthetase (n-C18:1) (rxn08312_c0), EC 2.7.7.41
   CTP + 1,2-dioctadec-11-enoyl-sn-glycerol 3-phosphate → PPi + H+ + CDP-1,2-dioctadec-11-enoylglycerol  (cytosol)
   Genes: EHI56439.1

154. 13-methyl-3-hydroxy-tetra-decanoyl-ACP hydro-lyase (rxn05402_c0), EC 4.2.1.0
   13-methyl-3-hydroxy-tetra-decanoyl-ACP ⇌ 13-methyl-trans-tetra-dec-2-enoyl-ACP + H2O  (cytosol)
   Genes: EHI54589.1

155. 3-hydroxyacyl-[acyl-carrier-protein] dehydratase (n-C18:0) (rxn07979_c0), EC 4.2.1.61
   R-3-Hydroxyoctadecanoyl-acyl-carrierprotein- ⇌ trans-octadec-2-enoyl-[acyl-carrier protein] + H2O  (cytosol)
   Genes: EHI54589.1

156. 3-Oxooctodecanoyl-ACP:malonyl-[acyl-carrier-protein] C-acyltransferase (decarboxylating) (rxn05460_c0), EC 2.3.1.0
   hexadecanoyl-acp + Malonyl-acyl-carrierprotein- → CO2 + ACP + 3-Oxooctodecanoyl-ACP  (cytosol)
   Genes: EHI54591.1

157. 3-Hydroxyoctodecanoyl-ACP:NADP+ oxidoreductase (rxn05461_c0), EC 1.1.1.0
   3-Oxooctodecanoyl-ACP + NADPH + H+ ⇌ 3-Hydroxyoctodecanoyl-ACP + NADP  (cytosol)
   Genes: EHI54592.1

158. trans-Octodec-2-enoyl-ACP hydro-lyase (rxn05462_c0), EC 4.2.1.0
   3-Hydroxyoctodecanoyl-ACP ⇌ trans-Octodec-2-enoyl-ACP + H2O  (cytosol)
   Genes: EHI54589.1

159. 9-methyl-3-hydroxy-decanoyl-ACP hydro-lyase (rxn05394_c0), EC 4.2.1.0
   9-methyl-3-hydroxy-decanoyl-ACP ⇌ 9-methyl-trans-dec-2-enoyl-ACP + H2O  (cytosol)
   Genes: EHI54589.1

160. Lysophospholipase L2 (2-acylglycerophosphoethanolamine, n-C14:1) (rxn08840_c0), EC 3.1.1.5
   2-Acyl-sn-glycero-3-phosphoethanolamine tetradec-7-enoyl + H2O → H+ + Glycerophosphoethanolamine + tetradecenoate  (cytosol)
   Genes: EHI56338.1

161. FACOAL140(ISO) (rxn05247_c0), EC 6.2.1.3
   fa1 + ATP + CoA → PPi + AMP + fa1coa  (cytosol)
   Genes: EHI56750.1

162. isotetradecanoyl-1-acylglycerol-3-phosphate O-acyltransferase (rxn10216_c0), EC 2.3.1.51
   fa1coa + 1-isotetradecanoyl-sn-glycerol 3-phosphate → CoA + H+ + 1,2-diisotetradecanoyl-sn-glycerol 3-phosphate  (cytosol)
   Genes: EHI55649.1

163. isotetradecanoyl-phosphatidate cytidylyltransferase (rxn10222_c0), EC 2.7.7.41
   1,2-diisotetradecanoyl-sn-glycerol 3-phosphate + CTP → CDP-1,2-diisotetradecanoylglycerol + PPi + H+  (cytosol)
   Genes: EHI56439.1

164. 1-octadecanoyl-sn-glycerol 3-phosphate O-acyltransferase (n-C18:0) (rxn08088_c0), EC 2.3.1.51
   Octadecanoyl-ACP + 2 H+ + 1-octadecanoyl-sn-glycerol 3-phosphate → ACP + 1,2-dioctadecanoyl-sn-glycerol 3-phosphate  (cytosol)
   Genes: EHI55649.1

165. PPTT (rxn03892_c0), EC 2.5.1.-, 2.5.1.33
   Isopentenyldiphosphate + pendp → PPi + H+ + all-trans-Hexaprenyl diphosphate  (cytosol)
   Genes: EHI56537.1

166. trans-hexaprenyltranstransferase (rxn03891_c0), EC 2.5.1.-, 2.5.1.30
   Isopentenyldiphosphate + all-trans-Hexaprenyl diphosphate → all-trans-Heptaprenyl diphosphate + PPi + H+  (cytosol)
   Genes: EHI56537.1

167. rxn12008 (rxn12008_c0), EC 2.5.1.-
   Isopentenyldiphosphate + all-trans-Heptaprenyl diphosphate → Farnesylfarnesylgeraniol + PPi + H+  (cytosol)

168. FACOAL170(ISO) (rxn05252_c0), EC 6.2.1.3
   fa11 + ATP + CoA → PPi + AMP + fa11coa  (cytosol)
   Genes: EHI56750.1

169. isoheptadecanoyl-1-acylglycerol-3-phosphate O-acyltransferase (rxn10214_c0), EC 2.3.1.51
   fa11coa + 1-isoheptadecanoyl-sn-glycerol 3-phosphate → 1,2-diisoheptadecanoyl-sn-glycerol 3-phosphate + CoA + H+  (cytosol)
   Genes: EHI55649.1

170. isoheptadecanoyl-phosphatidate cytidylyltransferase (rxn10220_c0), EC 2.7.7.41
   CTP + 1,2-diisoheptadecanoyl-sn-glycerol 3-phosphate → PPi + H+ + CDP-1,2-diisoheptadecanoylglycerol  (cytosol)
   Genes: EHI56439.1

171. Lysophospholipase L1 (2-acylglycerophosphoethanolamine, n-C18:0) (periplasm) (rxn08808_c0), EC 3.1.1.5
   H2O + H+ + L-2-Lysophosphatidylethanolamine → Glycerophosphoethanolamine + ocdca  (cytosol)
   Genes: EHI56338.1

172. FACOAL150(ISO) (rxn05249_c0), EC 6.2.1.3
   fa3 + ATP + CoA → PPi + AMP + fa3coa  (cytosol)
   Genes: EHI56750.1

173. isopentadecanoyl-1-acylglycerol-3-phosphate O-acyltransferase (rxn10217_c0), EC 2.3.1.51
   fa3coa + 1-isopentadecanoyl-sn-glycerol 3-phosphate → 1,2-diisopentadecanoyl-sn-glycerol 3-phosphate + CoA + H+  (cytosol)
   Genes: EHI55649.1

174. isopentadecanoyl-phosphatidate cytidylyltransferase (rxn10223_c0), EC 2.7.7.41
   CTP + 1,2-diisopentadecanoyl-sn-glycerol 3-phosphate → PPi + H+ + CDP-1,2-diisopentadecanoylglycerol  (cytosol)
   Genes: EHI56439.1

175. Dihydrolipoamide:NAD+ oxidoreductase (rxn01241_c0), EC 1.8.1.4
   NAD + Dihydrolipoamide ⇌ Lipoamide + NADH + H+  (cytosol)
   Genes: EHI55939.1 or EHI55137.1

176. Lysophospholipase L2 (2-acylglycerophosphotidate, n-C14:1) (rxn08819_c0), EC 3.1.1.5
   2-tetradec-7-enoyl-sn-glycerol 3-phosphate + H2O → 2 H+ + Glycerol-3-phosphate + tetradecenoate  (cytosol)
   Genes: EHI56338.1

177. murein D,D-endopeptidase (murein4px4px4p) (periplasm) (rxn08898_c0)
   three disacharide linked murein units (tetrapeptide crosslinked tetrapeptide (A2pm->D-ala) & tetrapeptide corsslinked tetrapeptide (A2pm->D-ala)) (middle of chain) + H2O ⇌ three disacharide linked murein units (tetrapeptide crosslinked tetrapeptide (A2pm->D-ala), one uncrosslinked tetrapaptide) (middle of chain)  (cytosol)
   Genes: EHI55232.1 or EHI56039.1 or EHI56267.1 or EHI55155.1

178. myristoyl-1-acylglycerol-3-phosphate O-acyltransferase (rxn10212_c0), EC 2.3.1.51
   H+ + Myristoyl-CoA + 1-tetradecanoyl-sn-glycerol 3-phosphate → CoA + 1,2-ditetradecanoyl-sn-glycerol 3-phosphate  (cytosol)
   Genes: EHI55649.1

179. Maltodextrin phosphorylase (maltohexaose) (rxn08942_c0)
   Phosphate + Maltohexaose ⇌ Glucose-1-phosphate + Maltopentaose  (cytosol)
   Genes: EHI56264.1

180. Maltodextrin phosphorylase (maltopentaose) (rxn08941_c0)
   Maltopentaose + Phosphate ⇌ Glucose-1-phosphate + Maltotetraose  (cytosol)
   Genes: EHI56264.1

181. 1,4-alpha-glucan-branching enzyme (rxn05740_c0)
   Phosphate + Glycogen ⇌ Glucose-1-phosphate + glycogen(n-1)  (cytosol)
   Genes: EHI56264.1

182. glycogen synthase (ADPGlc) (rxn08615_c0), EC 2.4.1.21
   glycogen(n-1) + ADPglucose ⇌ Glycogen + ADP  (cytosol)
   Genes: EHI56519.1

183. 3-hydroxyacyl-[acyl-carrier-protein] dehydratase (n-C14:1) (rxn07977_c0), EC 4.2.1.61
   (R)-3-hydroxy-cis-myristol-7-eoyl-[acyl-carrier protein] ⇌ trans-3-cis-7-myristoleoyl-[acyl-carrier protein] + H2O  (cytosol)
   Genes: EHI54589.1

184. polyphosphate kinase (rxn00104_c0), EC 2.7.4.1
   ATP + PPi + H+ ⇌ ADP + Triphosphate  (cytosol)
   Genes: EHI55785.1 or EHI55784.1

185. adenylate kinase (Inorganic triphosphate) (rxn10052_c0)
   AMP + Triphosphate ⇌ ADP + PPi  (cytosol)
   Genes: EHI56578.1

186. rxn42230_c0, EC 2.5.1.17
   Reduced-Flavoproteins + 2 Cbi(II) + 2 ATP ⇌ Oxidized-Flavoproteins + 3 H+ + 2 Triphosphate + 2 Adenosyl cobinamide  (cytosol)
   Genes: EHI56247.1

187. (S)-2-Aceto-2-hydroxybutanoate pyruvate-lyase (carboxylating) (rxn03194_c0), EC 2.2.1.6
   2-Oxobutyrate + 2-Hydroxyethyl-ThPP ⇌ TPP + 2-Aceto-2-hydroxybutanoate  (cytosol)
   Genes: EHI56295.1

188. rxn04132 (rxn04132_c0)
   5-Hydroxyisourate + H2O → CO2 + H+ + (R)-Allantoin  (cytosol)

189. rxn04133 (rxn04133_c0)
   H2O + 5-Hydroxyisourate → Allantoin + CO2 + H+  (cytosol)

190. RXN-13329 (rxn23589_c0)
   NH3 + Glyoxalate → H2O + Iminoglycine  (cytosol)

191. enterobactin Fe(III) binding (spontaneous) (rxn08502_e0)
   Enterobactin + fe3 → Fe-enterochlin  (extracellular space)

192. O-Succinylbenzoyl-CoA 1,4-dihydroxy-2-naphthoate-lyase (rxn02898_c0), EC 4.1.3.36
   Succinylbenzoyl-CoA → CoA + 1-4-Dihydroxy-2-naphthoate  (cytosol)

193. diaminopimelate dehydrogenase (rxn10484_c0)
   NADPH + NH3 + 2 H+ + tetrahydrodipicolinate → NADP + meso-2,6-Diaminopimelate  (cytosol)

194. TECA4S (rxn10197_c0)
   30 UDP-N-acetyl-D-galactosamine + H2O + 30 UDP-glucose → 30 UDP + 30 H+ + 30 UMP + tcam  (cytosol)

195. stearoyl-UDP-glucosyltransferase (monoglucosyl) (rxn10282_c0)
   1,2-Diacyl-sn-glycerol dioctadecanoyl + UDP-glucose → Monoglucosyl-1,2 distearoylglycerol + UDP  (cytosol)

196. stearoyl-UDP-glucosyltransferase (diglucosyl) (rxn10273_c0)
   UDP-glucose + Monoglucosyl-1,2 distearoylglycerol → UDP + Diglucosyl-1,2 distearoylglycerol  (cytosol)

197. stearoyl-lipoteichoic acid synthesis (n=24), linked, unsubstituted (rxn10291_c0), EC 2.7.8.12
   24 CDPglycerol + Diglucosyl-1,2 distearoylglycerol → 24 CMP + 24 H+ + Stearoyllipoteichoic acid (n=24), linked, unsubstituted  (cytosol)

198. stearoyl-lipoteichoic acid synthesis (n=24), linked, N-acetylglucosamine substituted (rxn10309_c0), EC 2.7.8.-
   24 UDP-N-acetylglucosamine + Stearoyllipoteichoic acid (n=24), linked, unsubstituted → 24 UDP + Stearoyllipoteichoic acid (n=24), linked, N-acetyl-D-glucosamine  (cytosol)

199. stearoyl-lipoteichoic acid synthesis (n=24), linked, glucose substituted (rxn10300_c0), EC 2.4.1.52
   24 UDP-glucose + Stearoyllipoteichoic acid (n=24), linked, unsubstituted → 24 UDP + Stearoyllipoteichoic acid (n=24), linked, glucose substituted  (cytosol)

200. diacylglycerol kinase (n-C18:0) (rxn08299_c0), EC 2.7.1.107
   ATP + 1,2-Diacyl-sn-glycerol dioctadecanoyl → ADP + 1,2-dioctadecanoyl-sn-glycerol 3-phosphate  (cytosol)

201. Adenosine 3',5'-bisphosphate 3'-phosphohydrolase (rxn00137_c0), EC 3.1.3.7
   H2O + Adenosine 3-5-bisphosphate → Phosphate + AMP  (cytosol)

202. CDP-glycerol:poly(glycerophosphate) glycerophosphotransferase (rxn10192_c0), EC 2.7.8.12
   45 CDPglycerol + N-Acetyl-beta-D-mannosaminyl-1,4-N-acetyl-D- glucosaminyldiphosphoundecaprenol → 45 CMP + 45 H+ + Prenol-45n teichoic acid  (cytosol)

203. Poly(glycerol-phosphate) alpha-glucosyltransferase (rxn10193_c0), EC 2.4.1.52
   45 UDP-glucose + Prenol-45n teichoic acid → 45 UDP + Prenol-45n teichoic acid-glucose substituted  (cytosol)

204. 3-oxoacyl-[acyl-carrier-protein] reductase (rxn12943_c0)
   NADPH + H+ + 3-oxotetradecanoyl-acp → 3-hydroxytetradecanoyl-acp + NADP  (cytosol)

205. 3-hydroxyacyl-[acyl-carrier-protein] dehydrase (rxn12934_c0)
   3-hydroxytetradecanoyl-acp → H2O + (2E)-Tetradecenoyl-[acp]  (cytosol)

206. CYSTATHIONASE-RXN (rxn19346_c0)
   H2O + (2R)-2-azaniumyl-4-{[(2R)-2-azaniumyl-2-carboxylatoethyl]sulfanyl}butanoate → L-Cysteine + L-Homoserine  (cytosol)

207. uridine phosphorylase (rxn11285_c0)
   Phosphate + Deoxyuridine → Uracil + Ribose 1-phosphate  (cytosol)

208. 4-amino-2-methyl-5-phosphomethylpyrimidine synthetase (rxn10095_c0)
   H2O + AIR → 2 Formate + 4 H+ + 4-Amino-5-phosphomethyl-2-methylpyrimidine  (cytosol)

209. O3-acetyl-L-serine:thiosulfate 2-amino-2-carboxyethyltransferase (reducing, L-cysteine-forming) (rxn05733_c0), EC 2.5.1.47, 2.5.1.49
   H2S2O3 + O-Acetyl-L-serine + trdrd → Acetate + Sulfite + H+ + L-Cysteine + trdox  (cytosol)
   Genes: EHI56357.1

210. peptide-methionine:thioredoxin-disulfide S-oxidoreductase (rxn07438_c0), EC 1.8.4.12
   Peptide-L-methionine + H2O + trdox ⇌ Peptide-L-methionine (R)-S-oxide + trdrd  (cytosol)
   Genes: EHI55373.1

211. biotin-carboxyl-carrier-protein:carbon-dioxide ligase (ADP-forming) (rxn06672_c0), EC 6.3.4.14
   H2CO3 + Holo-[carboxylase] + ATP → Carboxybiotin-carboxyl-carrier protein + ADP + Phosphate + H+  (cytosol)
   Genes: EHI54590.1 and EHI55035.1 and EHI54588.1

212. Acetyl-CoA:carbon-dioxide ligase (ADP-forming) (rxn06673_c0), EC 6.4.1.2
   Acetyl-CoA + Carboxybiotin-carboxyl-carrier protein → Malonyl-CoA + Holo-[carboxylase]  (cytosol)
   Genes: EHI54587.1